De Novo Triacylglycerol Biosynthesis TG(18:3(6Z,9Z,12Z)/20:4(8Z,11Z,14Z,17Z)/22:2(13Z,16Z)) (SMP0067009, PW068019)

Organism: Mus musculus
Category: Metabolic

Summary:
A triglyceride (TG, triacylglycerol, TAG, or triacylglyceride) is an ester derived from glycerol and three fatty acids. Triglycerides are the main constituents of body fat in humans and other animals, as well as vegetable fat. They are also present in the blood to enable the bidirectional transference of adipose fat and blood glucose from the liver, and are a major component of human skin oils (Wikipedia). De novo biosynthesis of triglycerides is also known as the phosphatidic acid pathway, and it is mainly associated with the liver and adipose tissue. All membrane-localized enzymes are coloured dark green in the image. First, dihydroxyacetone phosphate (or glycerone phosphate) from glycolysis is used by the cytosolic enzyme glycerol-3-phosphate dehydrogenase [NAD(+)] to synthesize sn-glycerol 3-phosphate. Second, the mitochondrial outer membrane enzyme glycerol-3-phosphate acyltransferase esterifies an acyl-group to the sn-1 position of sn-glycerol 3-phosphate to form 1-acyl-sn-glycerol 3-phosphate (lysophosphatidic acid or LPA). The next three steps are localized to the endoplasmic reticulum membrane. The enzyme 1-acyl-sn-glycerol-3-phosphate acyltransferase converts LPA into phosphatidic acid (1,2-diacyl-sn-glycerol 3-phosphate) by esterifying an acyl-group to the sn-2 position of the glycerol backbone. Next, magnesium-dependent phosphatidate phosphatase catalyzes the conversion of phosphatidic acid into diacylglycerol. Last, the enzyme diacylglycerol O-acyltransferase synthesizes triacylglycerol from diacylglycerol and a fatty acyl-CoA.

Reactions:
1. NADH + Dihydroxyacetone phosphate + Hydrogen Ion => NAD + Glycerol 3-phosphate; catalysed by Glycerol-3-phosphate dehydrogenase [NAD(+)], cytoplasmic (Gpd1)
2. gamma-Linolenoyl-CoA + Glycerol 3-phosphate => Coenzyme A + LPA(18:3(6Z,9Z,12Z)/0:0); catalysed by Glycerol-3-phosphate acyltransferase 1, mitochondrial (Gpam)
3. Transport: LPA(18:3(6Z,9Z,12Z)/0:0) [Mitochondrial Outer Membrane] => LPA(18:3(6Z,9Z,12Z)/0:0) [Endoplasmic Reticulum Membrane]
4. LPA(18:3(6Z,9Z,12Z)/0:0) + Eicosatetraenoyl-CoA => Coenzyme A + PA(18:3(6Z,9Z,12Z)/20:4(8Z,11Z,14Z,17Z)); catalysed by 1-acyl-sn-glycerol-3-phosphate acyltransferase beta (Agpat2)
5. Water + PA(18:3(6Z,9Z,12Z)/20:4(8Z,11Z,14Z,17Z)) => Phosphate + DG(18:3(6Z,9Z,12Z)/20:4(8Z,11Z,14Z,17Z)/0:0); catalysed by Phosphatidate phosphatase LPIN1 (Lpin1)
6. Docosadienoyl-CoA + DG(18:3(6Z,9Z,12Z)/20:4(8Z,11Z,14Z,17Z)/0:0) => Coenzyme A + TG(18:3(6Z,9Z,12Z)/20:4(8Z,11Z,14Z,17Z)/22:2(13Z,16Z)); catalysed by Diacylglycerol O-acyltransferase 1 (Dgat1)

Linked pathways:
Glycolysis via Dihydroxyacetone phosphate

Proteins:
Diacylglycerol O-acyltransferase 1 (Dgat1, Q9Z2A7); Glycerol-3-phosphate acyltransferase 1, mitochondrial (Gpam, Q61586); Phosphatidate phosphatase LPIN1 (Lpin1, Q91ZP3); 1-acyl-sn-glycerol-3-phosphate acyltransferase beta (Agpat2, Q8K3K7); Glycerol-3-phosphate dehydrogenase [NAD(+)], cytoplasmic (Gpd1, P13707)

Metabolites:
Coenzyme A; DG(18:3(6Z,9Z,12Z)/20:4(8Z,11Z,14Z,17Z)/0:0); Dihydroxyacetone phosphate; Docosadienoyl-CoA; Eicosatetraenoyl-CoA; Glycerol 3-phosphate; Hydrogen Ion; LPA(18:3(6Z,9Z,12Z)/0:0); NAD; NADH; PA(18:3(6Z,9Z,12Z)/20:4(8Z,11Z,14Z,17Z)); Phosphate; TG(18:3(6Z,9Z,12Z)/20:4(8Z,11Z,14Z,17Z)/22:2(13Z,16Z)); Water; gamma-Linolenoyl-CoA